One subsystem of AGORA2 Salmonella enterica subsp enterica serovar Enteritidis str 648901 1 17, a genome-scale metabolic model of Salmonella enterica subsp enterica serovar Enteritidis str 648901 1 17, version 2.01: 28 reactions and 59 genes.

reaction | equation | compartment | EC | gene rule | PMID
alpha-D-mannosyl-3-phosphoglycerate phosphohydrolase | 2-(alpha-D-Mannosyl)-3-phosphoglycerate + Water ⇌ proton + 2(alpha-D-Mannosyl)-D-glycerate + hydrogenphosphate | cytosol | - | WP_001676813.1 | -
ATP:erythritol 4-phosphotransferase | ATP + Erythritol ⇌ ADP + D-Erythritol 4-phosphate | cytosol | - | SEEE1616_RS27160 or WP_000136809.1 | -
Fructose-2, 6-Bisphosphate 2-Phosphatase | beta-D-fructofuranose 2,6-bisphosphate(4-) + Water → D-Fructose 6-phosphate + hydrogenphosphate | cytosol | 3.1.3.46 | SEEE1616_RS27245 or SEEE1616_RS40990 or SEEE1616_RS47990 or SEEE1616_RS31790 | -
ADP:D-fructose-6-phosphate 1-phosphotransferase | ADP + D-Fructose 6-phosphate ⇌ AMP + D-Fructose 1,6-bisphosphate + proton | cytosol | - | WP_000844728.1 or SEEE1616_RS29990 or WP_000350272.1 or WP_001520529.1 or SEEE1616_RS35430 | -
mannitol-1-phosphate 5-dehydrogenase | D-Mannitol 1-phosphate + Nicotinamide adenine dinucleotide ⇌ D-Fructose 6-phosphate + proton + Nicotinamide adenine dinucleotide - reduced | cytosol | 1.1.1.17 | (SEEE1616_RS31120 or WP_016699080.1) or (SEEE1616_RS31120 or WP_016699080.1) | -
Mannose-6-Phosphate Isomerase | D-Mannose 6-phosphate ⇌ D-Fructose 6-phosphate | cytosol | 5.3.1.8 | SEEE1616_RS43560 or SEEE1616_RS38085 or SEEE1616_RS43210 or SEEE1616_RS43310 or WP_001170622.1 | -
sorbitol-6-phosphate dehydrogenase | Nicotinamide adenine dinucleotide + D-Sorbitol 6-phosphate ⇌ D-Fructose 6-phosphate + proton + Nicotinamide adenine dinucleotide - reduced | cytosol | 1.1.1.140 | SEEE1616_RS27875 or SEEE1616_RS27875 | -
L-fucose isomerase | L-fucose ⇌ L-fuculose | cytosol | 5.3.1.25 | SEEE1616_RS37075 or WP_000724134.1 | -
L-fuculokinase | ATP + L-fuculose → ADP + L-Fuculose 1-phosphate + proton | cytosol | 2.7.1.51 | WP_000806786.1 or SEEE1616_RS37070 | -
L-fuculose 1-phosphate aldolase | L-Fuculose 1-phosphate ⇌ Dihydroxyacetone phosphate + (S)-lactaldehyde | cytosol | 4.1.2.17 | SEEE1616_RS37085 or SEEE1616_RS35745 | -
D-Fructose 1-Phosphate D-Glyceraldehyde-3-Phosphate-Lyase | D-Fructose 1-phosphate ⇌ Dihydroxyacetone phosphate + D-Glyceraldehyde | cytosol | 4.1.2.13 | SEEE1616_RS36625 | -
Rhamnulose-1-phosphate aldolase | L-Rhamnulose 1-phosphate ⇌ Dihydroxyacetone phosphate + (S)-lactaldehyde | cytosol | 4.1.2.19 | SEEE1616_RS43690 or WP_001179690.1 | -
Triokinase | ATP + D-Glyceraldehyde → ADP + Glyceraldehyde 3-phosphate + proton | cytosol | 2.7.1.28 | SEEE1616_RS37155 or WP_000706485.1 or WP_000706370.1 or SEEE1616_RS26435 or SEEE1616_RS29320 or WP_000706327.1 | -
Fucokinase | ATP + L-fucose → ADP + L-Fucose 1-phosphate + proton | cytosol | 2.7.1.52 | WP_000091249.1 or SEEE1616_RS37890 | -
Mannose-1-Phosphate Guanylyltransferase (GDP) | GDP + proton + D-Mannose 1-phosphate → GDP-alpha-D-mannose(2-) + hydrogenphosphate | cytosol | 2.7.7.22 | (SEEE1616_RS43210 or SEEE1616_RS43310) or (SEEE1616_RS43210 or SEEE1616_RS43310) | -
GDP-D-Mannose Dehydratase | GDP-alpha-D-mannose(2-) → GDP-4-dehydro-6-deoxy-alpha-D-mannose(2-) + Water | cytosol | 4.2.1.47 | WP_000048160.1 or SEEE1616_RS43325 | -
GDP-L-Fucose Synthase | GDP-4-dehydro-6-deoxy-alpha-D-mannose(2-) + proton + Nicotinamide adenine dinucleotide phosphate - reduced → GDP-L-fucose(2-) + Nicotinamide adenine dinucleotide phosphate | cytosol | 1.1.1.271 | SEEE1616_RS43320 | -
Alpha-galactosidase (EC 3.2.1.22) | Water + mannotriose (beta-1,4) ⇌ D-Galactose + Melibiose | cytosol | 3.2.1.22 | SEEE1616_RS45905 | -
mannitol:NAD+ 1-oxidoreductase | D-Mannitol + Nicotinamide adenine dinucleotide ⇌ proton + D-Mannose + Nicotinamide adenine dinucleotide - reduced | cytosol | - | WP_000965537.1 | -
Hexokinase (D-Mannose:ATP) | ATP + D-Mannose → ADP + proton + D-Mannose 6-phosphate | cytosol | 2.7.1.1, 2.7.1.7 | - | -
Phosphomannomutase | D-Mannose 1-phosphate ⇌ D-Mannose 6-phosphate | cytosol | 5.4.2.8 | WP_001103643.1 or SEEE1616_RS43205 or SEEE1616_RS43305 | -
L-rhamnose isomerase | L-Rhamnose ⇌ L-Rhamnulose | cytosol | 5.3.1.14 | (WP_000211478.1 or SEEE1616_RS43685) or (SEEE1616_RS43685 or WP_000211478.1) | -
rhamnulokinase | ATP + L-Rhamnulose → ADP + proton + L-Rhamnulose 1-phosphate | cytosol | 2.7.1.5 | SEEE1616_RS43680 or WP_000143967.1 | -
D-Sorbitol Dehydrogenase (D-Fructose Producing) | Nicotinamide adenine dinucleotide + D-glucitol → D-Fructose + proton + Nicotinamide adenine dinucleotide - reduced | cytosol | 1.1.1.14, 1.1.1.15 | - | -
Hexokinase (D-Fructose:ATP) | ATP + D-Fructose → ADP + D-Fructose 6-phosphate + proton | cytosol | 2.7.1.1, 2.7.1.4 | WP_001219273.1 or SEEE1616_RS43580 | -
Ketohexokinase | ATP + D-Fructose → ADP + D-Fructose 1-phosphate + proton | cytosol | 2.7.1.3 | SEEE1616_RS42330 | -
xylose isomerase | D-glucose ⇌ D-Fructose | cytosol | 5.3.1.5 | (WP_001149563.1 or SEEE1616_RS30995) or (SEEE1616_RS46280 or WP_000790036.1) | -
salicylaldehyde:NAD+ oxidoreductase | Water + Nicotinamide adenine dinucleotide + Salicylaldehyde ⇌ 2 proton + Nicotinamide adenine dinucleotide - reduced + Salicylic acid, o-Hydroxybenzoic acid | cytosol | - | WP_001289141.1 or WP_000799940.1 or SEEE1616_RS33490 | -

Subsystem: Fructose and mannose metabolism